One subsystem of AGORA2 Bacillus cereus TIAC219, a genome-scale metabolic model of Bacillus cereus TIAC219, version 2.01: 3 reactions and 8 genes.

1. geranyl-diphosphate diphosphate-lyase [(3R)-linalool-forming]
   Geranyl diphosphate + H2O <=> (3R)-Linalool + Diphosphate  (cytosol)
   Genes: WP_000684765.1 or IAY_RS15310

2. geranial:NAD+ oxidoreductase
   H2O + NAD+ + trans-Citral <=> Geranic acid + 2 H+ + NADH  (cytosol)
   Genes: WP_000414849.1 or IAY_RS21200 or WP_000591707.1 or IAY_RS04580

3. 3-hydroxy-5-methylhex-4-enoyl-CoA:NAD+ oxidoreductase
   3-Hydroxy-5-methylhex-4-enoyl-CoA + NAD+ <=> 5-Methyl-3-oxo-4-hexenoyl-CoA + H+ + NADH  (cytosol)
   Genes: WP_000486370.1 or IAY_RS31975

Subsystem: Geraniol degradation